Fatty acid activation in Halomonas elongata
Subsystem of Halomonas_elongata_ModelV2 (EnuhBlaise/Halomonas-elongata-Genome-Scale-Model), a genome-scale metabolic model of Halomonas elongata. It holds 3 reactions and 2 genes.
The model file names no subsystems; reactions are grouped by the subsystem or pathway that their identifiers have in BiGG, VMH, KEGG or MetaCyc, so a group may be only a fragment of its pathway.

1. Fatty acid  CoA ligase  hexadecanoate, EC 6.2.1.3
   ATP + CoA + Hexadecanoate (n-C16:0) => AMP + Palmitoyl-CoA (n-C16:0CoA) + Diphosphate  (cytosol)
   Genes: fig_6666666_879901_peg_1281 or fig_6666666_879901_peg_405

2. Fatty acid  CoA ligase  hexadecenoate
   ATP + CoA + Hexadecenoate (n-C16:1) => AMP + Hexadecenoyl-CoA (n-C16:1CoA) + Diphosphate  (cytosol)
   Genes: fig_6666666_879901_peg_1281 or fig_6666666_879901_peg_405

3. Fatty acid  CoA ligase  octadecenoate
   ATP + CoA + Octadecenoate (n-C18:1) => AMP + Octadecenoyl-CoA (n-C18:1CoA) + Diphosphate  (cytosol)
   Genes: fig_6666666_879901_peg_1281 or fig_6666666_879901_peg_405

Genes: fig_6666666_879901_peg_1281, fig_6666666_879901_peg_405